Aminobenzoate degradation in Fusobacterium necrophorum subsp. funduliforme
Subsystem of 143387.63 (emmamglass/PATHGENN), a genome-scale metabolic model of Fusobacterium necrophorum subsp. funduliforme. It holds 4 reactions and 6 genes.
The model file names no subsystems; reactions are grouped by the subsystem or pathway that their identifiers have in BiGG, VMH, KEGG or MetaCyc, so a group may be only a fragment of its pathway.
Identifiers like vei:Veis_0353 are KEGG genes, often of other species, which seem to stand in for this genome's matching genes.

- Benzamide + H2O => Benzoate + NH3 in the cytosol. Acylamide aminohydrolase (EC 3.5.1.4), encoded by vei:Veis_0353 or lagg:B0E33_10030.
- (S)-Mandelate + FMN <=> Benzoylformate + FMNH2 in the cytosol. (S)-2-Hydroxy-2-Phenylacetate:Acceptor 2-Oxidoreductase (EC 1.1.99.31), encoded by bhm:D558_0941.
- 3-Hydroxy-5-oxohexanoate + Acetyl-CoA <=> 3-Hydroxy-5-oxohexanoyl-CoA + Acetate in the cytosol. 3-hydroxy-5-oxohexanoyl-CoA:acetate CoA-transferase (EC 2.8.3.-, 2.8.3.8), encoded by fnf:BSQ88_01645 or fnf:BSQ88_01640.
- 4-Nitrophenyl phosphate + H2O <=> PNP + Phosphate in the cytosol. 4-Nitrophenylphosphatase (EC 3.1.3.1, 3.1.3.2, 3.1.3.41), encoded by fnf:BSQ88_00555.